Novobiocin biosynthesis - Lysinibacillus sp. RS11
KEGG pathway lyr00401
Organism: Lysinibacillus sp. RS11 (Prokaryotes > Bacteria > Bacilli > Lysinibacillus)
Derived from the reference map by orthology, which does not show that the pathway is active here.
Only part of this genome's gene assignments is listed here.
Class: Metabolism > Biosynthesis of other secondary metabolites

Reactions:
  L-Tyrosine <=> 3-(4-Hydroxyphenyl)pyruvate. L-Tyrosine + 2-Oxoglutarate <=> 3-(4-Hydroxyphenyl)pyruvate + L-Glutamate (R00734, EC 2.6.1.1, 2.6.1.9). Catalysed by aspartate aminotransferase: AB9L17_07870; histidinol-phosphate aminotransferase: hisC (AB9L17_07440).
